seed:D-gluconate and ketogluconates metabolism in Escherichia coli K-12
Subsystem of Escherichia coli str. K-12 substr. MG1655 (brsynth/rpExtractSink), a genome-scale metabolic model of Escherichia coli K-12. It holds 5 reactions and 5 genes.
The model file names no subsystems; reactions are grouped by the subsystem or pathway that their identifiers have in BiGG, VMH, KEGG or MetaCyc, so a group may be only a fragment of its pathway.

1. R6BE54765, EC 1.1.1.215
   H(+) + 2-dehydro-D-gluconate + NADPH → D-gluconate + NADP(+)  (cytoplasm)
   Genes: GHRB_ECOLI

2. RB17E351B, EC 2.7.1.12
   ATP + D-gluconate → H(+) + 6-phospho-D-gluconate + ADP  (cytoplasm)
   Genes: GNTK_ECOLI or IDNK_ECOLI

3. RE4181FB1, EC 1.1.1.69
   H(+) + NADPH + 5-dehydro-D-gluconate ⇌ D-gluconate + NADP(+)  (cytoplasm)
   Genes: IDNO_ECOLI

4. RAB251288, EC 1.1.1.264
   H(+) + NADPH + 5-dehydro-D-gluconate → L-idonate + NADP(+)  (cytoplasm)
   Genes: IDND_ECOLI

5. RC112E1C, EC 1.1.1.264, 1.1.1.366
   L-idonate + NAD(+) ⇌ H(+) + NADH + 5-dehydro-D-gluconate  (cytoplasm)
   Genes: IDND_ECOLI